One subsystem of AGORA2 Delftia acidovorans SPH 1, a genome-scale metabolic model of Delftia acidovorans SPH 1, version 2.01: 20 reactions and 24 genes.

reaction | equation | compartment | EC | gene rule | PMID
ATP phosphoribosyltransferase | ATP + 5-Phospho-alpha-D-ribose 1-diphosphate -> Diphosphate + 1-(5-Phosphoribosyl)-ATP | cytosol | 2.4.2.17 | 398578.5.5054_2.peg | -
phosphoribosyl-ATP pyrophosphatase | Water + 1-(5-Phosphoribosyl)-ATP -> proton + Diphosphate + 1-(5-Phosphoribosyl)-AMP | cytosol | 3.6.1.31 | 398578.5.5606_4.peg | -
phosphoribosyl-AMP cyclohydrolase | Water + 1-(5-Phosphoribosyl)-AMP -> 1-(5-Phosphoribosyl)-5-[(5-phosphoribosylamino)methylideneamino]imidazole-4-carboxamide | cytosol | 3.5.4.19 | 398578.5.5605_5.peg | -
1-(5-phosphoribosyl)-5-[(5-phosphoribosylamino)methylideneamino)imidazole-4-carboxamide isomerase | 1-(5-Phosphoribosyl)-5-[(5-phosphoribosylamino)methylideneamino]imidazole-4-carboxamide <-> 5-[(5-phospho-1-deoxyribulos-1-ylamino)methylideneamino]-1-(5-phosphoribosyl)imidazole-4-carboxamide | cytosol | 5.3.1.16 | 398578.5.5574_6.peg | -
Imidazole-glycerol-3-phosphate synthase | L-glutamine + 5-[(5-phospho-1-deoxyribulos-1-ylamino)methylideneamino]-1-(5-phosphoribosyl)imidazole-4-carboxamide -> 5-Amino-1-(5-Phospho-D-ribosyl)imidazole-4-carboxamide + D-erythro-1-(Imidazol-4-yl)glycerol 3-phosphate + L-glutamate + proton | cytosol | 2.4.2.- | 398578.5.5575_7.peg | -
imidazoleglycerol-phosphate dehydratase | D-erythro-1-(Imidazol-4-yl)glycerol 3-phosphate -> Water + 3-(Imidazol-4-yl)-2-oxopropyl phosphate | cytosol | 4.2.1.19 | 398578.5.5576_8.peg | -
Histidinol-phosphate aminotransferase (EC 2.6.1.9) | 2-Oxoglutarate + L-Histidinol phosphate <-> L-glutamate + 3-(Imidazol-4-yl)-2-oxopropyl phosphate | cytosol | 2.6.1.9 | 398578.5.5577_9.peg | -
Nforglu[c] amidohydrolase | Water + N-Formyl-L-glutamate <-> Formate + L-glutamate | cytosol | 3.5.1.68 | g.1274.peg.956 | -
histidinol-phosphatase | Water + L-Histidinol phosphate -> L-Histidinol + hydrogenphosphate | cytosol | 3.1.3.15 | 398578.5.1324.peg | -
histidinol dehydrogenase | Water + L-Histidinol + 2 Nicotinamide adenine dinucleotide -> 3 proton + L-histidine + 2 Nicotinamide adenine dinucleotide - reduced | cytosol | 1.1.1.23 | 398578.5.5580_15.peg | -
Histidase | L-histidine -> Ammonium + Urocanate | cytosol | 4.3.1.3 | g.1274.peg.45 | -
Urocanase | Water + Urocanate -> 4-Imidazolone-5-propanoate | cytosol | 4.2.1.49 | g.1274.peg.169 | -
Imidazolonepropionase | 4-Imidazolone-5-propanoate + Water -> N-Formimidoyl-L-glutamate + proton | cytosol | 3.5.2.7 | g.1274.peg.345 or g.1274.peg.5878 | -
formimidoylglutamase | N-Formimidoyl-L-glutamate + Water + proton -> Formamide + L-glutamate | cytosol | 3.5.3.8 | g.1274.peg.304 | -
N-Formimino-L-glutamate iminohydrolase | N-Formimidoyl-L-glutamate + Water + proton <-> N-Formyl-L-glutamate + Ammonium | cytosol | 3.5.3.8 | g.1274.peg.991 | -
Histidine Decarboxylase | proton + L-histidine -> Carbon dioxide + Histamine | cytosol | 4.1.1.22, 4.1.1.28 | g.1274.peg.1527 | -
L-histidinol:NAD+ oxidoreductase | L-Histidinol + Nicotinamide adenine dinucleotide <-> proton + L-Histidinal + Nicotinamide adenine dinucleotide - reduced | cytosol | - | g.1274.peg.5723 or g.1274.peg.5723 | -
L-histidinal:NAD+ oxidoreductase | Water + L-Histidinal + Nicotinamide adenine dinucleotide -> 2 proton + L-histidine + Nicotinamide adenine dinucleotide - reduced | cytosol | - | g.1274.peg.5723 or g.1274.peg.5723 | -
Imidazole Acetaldeyde Dehydrogenase | Water + imidazole-4-acetaldehyde + Nicotinamide adenine dinucleotide -> 2 proton + imidazol-4-ylacetate + Nicotinamide adenine dinucleotide - reduced | cytosol | 1.2.1.3 | g.1274.peg.2033 or g.1274.peg.4977 or g.1274.peg.5917 or g.1274.peg.6055 or g.1274.peg.2851 | -
iad[c] amidohydrolase | Water + Indole-3-acetamide -> indole-3-acetate + Ammonium | cytosol | 3.5.1.4 | g.1274.peg.2541 | -

Genes: 398578.5.5054_2.peg, g.1274.peg.304, g.1274.peg.45, g.1274.peg.1527, 398578.5.5580_15.peg, g.1274.peg.5723, 398578.5.1324.peg, 398578.5.5577_9.peg, 398578.5.5575_7.peg, 398578.5.5576_8.peg, g.1274.peg.2033, g.1274.peg.4977, g.1274.peg.5917, g.1274.peg.6055, g.1274.peg.2851, g.1274.peg.2541, g.1274.peg.345, g.1274.peg.5878, g.1274.peg.991, g.1274.peg.956, 398578.5.5605_5.peg, 398578.5.5606_4.peg, 398578.5.5574_6.peg, g.1274.peg.169

Subsystem: Histidine metabolism